BiGGr 562_47724: Reactions with no subsystem (part 1 of 4)
Organism: Escherichia coli (genome 562.47724)
579 reactions and 255 genes.

1. Glycogen synthase (ADPGlc)
   ADP alpha-D-glucoside(2-) → ADP(3-) + Glycogen + hydron  (cytosol)
   Genes: AGOBELDC_02649

2. Glycogen phosphorylase
   Glycogen + phosphate → D-glucopyranose 1-phosphate(2-)  (cytosol)
   Genes: AGOBELDC_02648 or AGOBELDC_02637

3. Maltodextrin phosphorylase (maltoheptaose)
   Maltoheptaose + phosphate ⇌ D-glucopyranose 1-phosphate(2-) + Maltohexaose  (cytosol)
   Genes: AGOBELDC_02637

4. Maltodextrin phosphorylase (maltohexaose)
   Maltohexaose + phosphate ⇌ D-glucopyranose 1-phosphate(2-) + Maltopentaose  (cytosol)
   Genes: AGOBELDC_02637

5. Maltodextrin glucosidase (maltopentaose)
   H2O + Maltopentaose → D-glucopyranose + Maltotetraose  (cytosol)
   Genes: AGOBELDC_04167

6. Maltodextrin glucosidase (maltotetraose)
   H2O + Maltotetraose → D-glucopyranose + Maltotriose  (cytosol)
   Genes: AGOBELDC_04167

7. Maltodextrin glucosidase (maltotriose)
   H2O + Maltotriose → D-glucopyranose + maltose  (cytosol)
   Genes: AGOBELDC_04167

8. Amylomaltase (maltopentaose)
   maltose + Maltopentaose → D-glucopyranose + Maltohexaose  (cytosol)
   Genes: AGOBELDC_02636

9. Maltodextrin glucosidase (maltohexaose)
   H2O + Maltohexaose → D-glucopyranose + Maltopentaose  (cytosol)
   Genes: AGOBELDC_04167

10. Maltodextrin phosphorylase (maltopentaose)
   Maltopentaose + phosphate ⇌ D-glucopyranose 1-phosphate(2-) + Maltotetraose  (cytosol)
   Genes: AGOBELDC_02637

11. Amylomaltase (maltotetraose)
   maltose + Maltotetraose → D-glucopyranose + Maltopentaose  (cytosol)
   Genes: AGOBELDC_02636

12. Amylomaltase (maltohexaose)
   maltose + Maltohexaose → D-glucopyranose + Maltoheptaose  (cytosol)
   Genes: AGOBELDC_02636

13. Maltodextrin glucosidase (maltoheptaose)
   H2O + Maltoheptaose → D-glucopyranose + Maltohexaose  (cytosol)
   Genes: AGOBELDC_04167

14. Amylomaltase (maltotriose)
   maltose + Maltotriose → D-glucopyranose + Maltotetraose  (cytosol)
   Genes: AGOBELDC_02636

15. 1,4-alpha-glucan branching enzyme (glycogen -> bglycogen)
   Glycogen → Branching glycogen  (cytosol)
   Genes: AGOBELDC_02652

16. Glycogen phosphorylase
   Branching glycogen + phosphate → D-glucopyranose 1-phosphate(2-)  (cytosol)
   Genes: AGOBELDC_02637 or AGOBELDC_02648

17. 1,4-alpha-glucan branching enzyme (glycogen -> bglycogen)
   Branching glycogen → Glycogen  (cytosol)
   Genes: AGOBELDC_02651

18. Biomass reaction
   0.000223 (6R)-10-formyltetrahydrofolate(2-) [cytosol] + 0.000223 2-demethylmenaquinol-8 [cytosol] + 2.5e-05 di-mu-sulfido-diiron(2+) [cytosol] + 0.000248 tetra-mu3-sulfido-tetrairon(2+) [cytosol] + 0.000223 5-Methyltetrahydrofolate [cytosol] + 0.000279 acetyl-CoA(4-) [cytosol] + 0.000223 cobamamide [cytosol] + 0.499149 L-alanine [cytosol] + 0.000223 (S)-S-adenosyl-L-methionine [cytosol] + 0.28742 L-argininium(1+) [cytosol] + 0.234232 L-asparagine [cytosol] + 0.234232 L-aspartate(1-) [cytosol] + 75.5522 ATP(4-) [cytosol] + 2e-06 biotinate [cytosol] + 0.004952 calcium(2+) [cytosol] + 0.000223 chorismate(2-) [cytosol] + 0.004952 chloride [cytosol] + 0.002944 Cardiolipin (tetrahexadecanoyl, n-C16:0) [periplasm] + 0.00229 Cardiolipin (tetrahexadec-9-enoyl, n-C16:1) [periplasm] + 0.00118 Cardiolipin (tetraoctadec-11-enoyl, n-C18:1) [periplasm] + 0.000168 coenzyme A(4-) [cytosol] + 2.4e-05 cobalt(2+) [cytosol] + 0.008151 Core oligosaccharide lipid A [extracellular space] + 0.129799 CTP(4-) [cytosol] + 0.000674 copper(2+) [cytosol] + 0.088988 L-cysteine zwitterion [cytosol] + 0.024805 dATP(4-) [cytosol] + 0.025612 dCTP(4-) [cytosol] + 0.025612 dGTP(4-) [cytosol] + 0.024805 dTTP(4-) [cytosol] + 0.000223 enterobactin [cytosol] + 0.000223 FAD [cytosol] + 0.006388 iron(2+) [cytosol] + 0.007428 iron(3+) [cytosol] + 0.255712 L-glutamine [cytosol] + 0.255712 L-glutamate(1-) [cytosol] + 0.595297 glycine [cytosol] + 0.154187 Glycogen [cytosol] + 0.000223 glutathionate(1-) [cytosol] + 0.209121 GTP(4-) [cytosol] + 70.0288 H2O [cytosol] + 0.000223 ferroheme o(2-) [cytosol] + 0.092056 L-histidine zwitterion [cytosol] + 0.282306 L-isoleucine zwitterion [cytosol] + 0.18569 potassium(1+) [cytosol] + 0.437778 L-leucine zwitterion [cytosol] + 3e-06 Lipoate (protein bound) [cytosol] + 0.333448 L-lysinium(1+) [cytosol] + 3.1e-05 malonyl-CoA(5-) [cytosol] + 0.149336 L-methionine [cytosol] + 0.008253 magnesium(2+) [cytosol] + 0.000223 (6R)-5,10-methylenetetrahydrofolate(2-) [cytosol] + 0.000658 manganese(2+) [cytosol] + 7e-06 molybdate [cytosol] + 7e-06 Molybdopterin cytosine dinucleotide [cytosol] + 7e-06 Molybdopterin guanine dinucleotide [cytosol] + 0.000223 menaquinol-8 [cytosol] + 0.001345 Two linked disacharide tripeptide murein units (uncrosslinked, middle of chain) [periplasm] + 0.000605 Two disacharide linked murein units, tripeptide crosslinked tetrapeptide (A2pm->D-ala) (middle of chain) [periplasm] + 0.005381 Two linked disacharide tetrapeptide murein units (uncrosslinked, middle of chain) [periplasm] + 0.005448 Two disacharide linked murein units, tetrapeptide corsslinked tetrapeptide (A2pm->D-ala) (middle of chain) [periplasm] + 0.000673 Three disacharide linked murein units (tetrapeptide crosslinked tetrapeptide (A2pm->D-ala) & tetrapeptide corsslinked tetrapeptide (A2pm->D-ala)) (middle of chain) [periplasm] + 0.001787 NAD(1-) [cytosol] + 4.5e-05 NADH(2-) [cytosol] + 0.000112 NADP(3-) [cytosol] + 0.000335 NADPH(4-) [cytosol] + 0.012379 ammonium [cytosol] + 0.000307 nickel(2+) [cytosol] + 0.044164 1,2-dihexadecanoyl-sn-glycero-3-phosphoethanolamine zwitterion [periplasm] + 0.03435 Phosphatidylethanolamine (dihexadec-9enoyl, n-C16:1) [periplasm] + 0.017704 Phosphatidylethanolamine (dioctadec-11-enoyl, n-C18:1) [periplasm] + 0.010599 Phosphatidylglycerol (dihexadecanoyl, n-C16:0) [periplasm] + 0.008244 Phosphatidylglycerol (dihexadec-9-enoyl, n-C16:1) [periplasm] + 0.004249 Phosphatidylglycerol (dioctadec-11-enoyl, n-C18:1) [periplasm] + 0.180021 L-phenylalanine zwitterion [cytosol] + 0.000223 ferroheme b(2-) [cytosol] + 0.214798 L-proline [cytosol] + 0.03327 1,4-butanediammonium [cytosol] + 0.000223 pyridoxal 5'-phosphate(2-) [cytosol] + 0.000223 ubiquinol-8 [cytosol] + 0.000223 riboflavin [cytosol] + 0.209684 L-serine [cytosol] + 0.000223 siroheme(8-) [cytosol] + 0.004126 sulfate [cytosol] + 0.006744 spermidine(3+) [cytosol] + 9.8e-05 succinyl-CoA(5-) [cytosol] + 0.000223 (6S)-5,6,7,8-tetrahydrofolate(2-) [cytosol] + 0.000223 thiamine(1+) diphosphate(3-) [cytosol] + 0.246506 L-threonine zwitterion [cytosol] + 0.055234 L-tryptophan zwitterion [cytosol] + 0.133993 L-tyrosine [cytosol] + 5.5e-05 ditrans,polycis-undecaprenyl diphosphate(3-) [cytosol] + 0.140101 UTP(4-) [cytosol] + 0.411184 L-valine zwitterion [cytosol] + 0.000324 zinc(2+) [cytosol] → 75.3772 ADP(3-) [cytosol] + 75.3772 hydron [cytosol] + 75.3732 phosphate [cytosol] + 0.749831 diphosphate(3-) [cytosol]

19. Ribonucleoside-diphosphate reductase (ADP)
   ADP(3-) + Reduced thioredoxin → dADP(3-) + H2O + Oxidized thioredoxin  (cytosol)
   Genes: (AGOBELDC_01792 and AGOBELDC_01489 and AGOBELDC_01490) or (AGOBELDC_03015 and AGOBELDC_01489 and AGOBELDC_01490)

20. Thioredoxin reductase (NADPH)
   hydron + NADPH(4-) + Oxidized thioredoxin → NADP(3-) + Reduced thioredoxin  (cytosol)
   Genes: (AGOBELDC_04633 and AGOBELDC_03015) or (AGOBELDC_01792 and AGOBELDC_04633)

21. Ribonucleoside-diphosphate reductase (CDP)
   CDP(3-) + Reduced thioredoxin → dCDP(3-) + H2O + Oxidized thioredoxin  (cytosol)
   Genes: (AGOBELDC_03015 and AGOBELDC_01489 and AGOBELDC_01490) or (AGOBELDC_01792 and AGOBELDC_01489 and AGOBELDC_01490)

22. Ribonucleoside-diphosphate reductase (UDP)
   Reduced thioredoxin + UDP(3-) → dUDP(3-) + H2O + Oxidized thioredoxin  (cytosol)
   Genes: (AGOBELDC_03015 and AGOBELDC_01489 and AGOBELDC_01490) or (AGOBELDC_01489 and AGOBELDC_01490 and AGOBELDC_01792)

23. Phosphoadenylyl-sulfate reductase (thioredoxin)
   3'-phosphonato-5'-adenylyl sulfate(4-) + Reduced thioredoxin → 2 hydron + adenosine 3',5'-bismonophosphate(4-) + sulfite + Oxidized thioredoxin  (cytosol)
   Genes: (AGOBELDC_01792 and AGOBELDC_01933) or (AGOBELDC_03015 and AGOBELDC_01933)

24. FMN adenylyltransferase
   ATP(4-) + FMN + hydron → FAD + diphosphate(3-)  (cytosol)
   Genes: AGOBELDC_03782

25. Glutamyl-tRNA reductase
   L-Glutamyl-tRNA(Glu) + hydron + NADPH(4-) → (S)-4-amino-5-oxopentanoic acid + NADP(3-) + TRNA (Glu)  (cytosol)
   Genes: AGOBELDC_00424

26. Glutamyl-tRNA synthetase
   ATP(4-) + L-glutamate(1-) + TRNA (Glu) → adenosine 5'-monophosphate(2-) + L-Glutamyl-tRNA(Glu) + diphosphate(3-)  (cytosol)
   Genes: AGOBELDC_01633

27. glutamate dehydrogenase (NADP)
   L-glutamate(1-) + H2O + NADP(3-) ⇌ 2-oxoglutarate(2-) + hydron + NADPH(4-) + ammonium  (cytosol)
   Genes: AGOBELDC_00864 or (AGOBELDC_02439 and AGOBELDC_02438)

28. Beta-ketoacyl-ACP synthase
   Acetyl-ACP + hydron + Malonyl-[acyl-carrier protein] → Acyl carrier protein + Acetoacetyl-ACP + CO2  (cytosol)
   Genes: AGOBELDC_01575 or AGOBELDC_00230

29. Acyl-[acyl-carrier-protein] synthetase (n-C14:0)
   Acyl carrier protein + ATP(4-) + tetradecanoate → adenosine 5'-monophosphate(2-) + Myristoyl-ACP (n-C14:0ACP) + diphosphate(3-)  (cytosol)
   Genes: AGOBELDC_00229 and AGOBELDC_02048

30. Endotoxin Synthesis (myristoyl transferase)
   KDO(2)-lipid IV(A) with laurate + Myristoyl-ACP (n-C14:0ACP) → Acyl carrier protein + (Kdo)2-lipid A(6-) (E. coli)  (cytosol)
   Genes: AGOBELDC_00952

31. Malonyl-CoA-ACP transacylase
   Acyl carrier protein + malonyl-CoA(5-) ⇌ coenzyme A(4-) + Malonyl-[acyl-carrier protein]  (cytosol)
   Genes: AGOBELDC_00229 and AGOBELDC_00227

32. Malonyl-ACP decarboxylase
   hydron + Malonyl-[acyl-carrier protein] → Acetyl-ACP + CO2  (cytosol)
   Genes: AGOBELDC_01575

33. Acetyl-CoA ACP transacylase
   Acyl carrier protein + acetyl-CoA(4-) ⇌ Acetyl-ACP + coenzyme A(4-)  (cytosol)
   Genes: AGOBELDC_00229 and AGOBELDC_00226

34. Acyl-carrier protein synthase
   Apoprotein + coenzyme A(4-) → Acyl carrier protein + hydron + adenosine 3',5'-bismonophosphate(4-)  (cytosol)
   Genes: AGOBELDC_01773 or AGOBELDC_02693

35. Acyl-[acyl-carrier-protein] synthetase  (n-C14:1)
   Acyl carrier protein + ATP(4-) + myristoleate → adenosine 5'-monophosphate(2-) + diphosphate(3-) + Cis-tetradec-7-enoyl-[acyl-carrier protein] (n-C14:1)  (cytosol)
   Genes: AGOBELDC_00229 and AGOBELDC_02048

36. 3-oxoacyl-[acyl-carrier-protein] synthase (n-C16:1)
   hydron + Malonyl-[acyl-carrier protein] + Cis-tetradec-7-enoyl-[acyl-carrier protein] (n-C14:1) → 3-oxo-cis-palm-9-eoyl-[acyl-carrier protein] + Acyl carrier protein + CO2  (cytosol)
   Genes: AGOBELDC_01575

37. 3-oxoacyl-[acyl-carrier-protein] reductase (n-C16:1)
   3-oxo-cis-palm-9-eoyl-[acyl-carrier protein] + hydron + NADPH(4-) → (R)-3-hydroxy-cis-palm-9-eoyl-[acyl-carrier protein] + NADP(3-)  (cytosol)
   Genes: AGOBELDC_00228

38. 3-hydroxyacyl-[acyl-carrier-protein] dehydratase (n-C16:1)
   (R)-3-hydroxy-cis-palm-9-eoyl-[acyl-carrier protein] → H2O + Trans-3-cis-9-palmitoleoyl-[acyl-carrier protein]  (cytosol)
   Genes: AGOBELDC_00105 or AGOBELDC_03949

39. Enoyl-[acyl-carrier-protein] reductase (NADH) (n-C16:1)
   hydron + NADH(2-) + Trans-3-cis-9-palmitoleoyl-[acyl-carrier protein] → Cis-hexadec-9-enoyl-[acyl-carrier protein] (n-C16:1) + NAD(1-)  (cytosol)
   Genes: AGOBELDC_00512

40. Endotoxin Synthesis (palmitoleoyl ACP)
   Cis-hexadec-9-enoyl-[acyl-carrier protein] (n-C16:1) + (KDO)2-lipid IVA(6-) → Acyl carrier protein + KDO(2)-lipid IV(A) with palmitoleoyl  (cytosol)
   Genes: AGOBELDC_01614

41. Acyl-[acyl-carrier-protein] synthetase  (n-C16:0)
   Acyl carrier protein + ATP(4-) + hexadecanoate → adenosine 5'-monophosphate(2-) + Palmitoyl-ACP (n-C16:0ACP) + diphosphate(3-)  (cytosol)
   Genes: AGOBELDC_00229 and AGOBELDC_02048

42. Glycerol-3-phosphate acyltransferase (C16:0)
   sn-glycerol 3-phosphate(2-) + Palmitoyl-ACP (n-C16:0ACP) → 1-palmitoyl-sn-glycerol 3-phosphate(2-) + Acyl carrier protein  (cytosol)
   Genes: AGOBELDC_00229 and AGOBELDC_03306

43. 1-hexadecanoyl-sn-glycerol 3-phosphate O-acyltransferase (n-C16:0)
   1-palmitoyl-sn-glycerol 3-phosphate(2-) + Palmitoyl-ACP (n-C16:0ACP) → Acyl carrier protein + 1,2-dihexadecanoyl-sn-glycerol-3-phosphate(2-)  (cytosol)
   Genes: AGOBELDC_02241

44. Acyl-[acyl-carrier-protein] synthetase  (n-C16:1)
   Acyl carrier protein + ATP(4-) + palmitoleate → adenosine 5'-monophosphate(2-) + Cis-hexadec-9-enoyl-[acyl-carrier protein] (n-C16:1) + diphosphate(3-)  (cytosol)
   Genes: AGOBELDC_02048 and AGOBELDC_00229

45. 3-oxoacyl-[acyl-carrier-protein] synthase (n-C18:1)
   hydron + Cis-hexadec-9-enoyl-[acyl-carrier protein] (n-C16:1) + Malonyl-[acyl-carrier protein] → 3-oxo-cis-vacc-11-enoyl-[acyl-carrier protein] + Acyl carrier protein + CO2  (cytosol)
   Genes: AGOBELDC_00230

46. 3-oxoacyl-[acyl-carrier-protein] reductase (n-C18:1)
   3-oxo-cis-vacc-11-enoyl-[acyl-carrier protein] + hydron + NADPH(4-) → (R)-3-hydroxy-cis-vacc-11-enoyl-[acyl-carrier protein] + NADP(3-)  (cytosol)
   Genes: AGOBELDC_00228

47. 3-hydroxyacyl-[acyl-carrier-protein] dehydratase (n-C18:1)
   (R)-3-hydroxy-cis-vacc-11-enoyl-[acyl-carrier protein] → H2O + Trans-3-cis-11-vacceoyl-[acyl-carrier protein]  (cytosol)
   Genes: AGOBELDC_00105 or AGOBELDC_03949

48. Enoyl-[acyl-carrier-protein] reductase (NADH) (n-C18:1)
   hydron + NADH(2-) + Trans-3-cis-11-vacceoyl-[acyl-carrier protein] → NAD(1-) + Cis-octadec-11-enoyl-[acyl-carrier protein] (n-C18:1)  (cytosol)
   Genes: AGOBELDC_00512

49. Glycerol-3-phosphate acyltransferase (C18:1)
   sn-glycerol 3-phosphate(2-) + Cis-octadec-11-enoyl-[acyl-carrier protein] (n-C18:1) → 1-octadec-11-enoyl-sn-glycerol 3-phosphate + Acyl carrier protein  (cytosol)
   Genes: AGOBELDC_00229 and AGOBELDC_03306

50. 1-octadec-7-enoyl-sn-glycerol 3-phosphate O-acyltransferase (n-C18:1)
   1-octadec-11-enoyl-sn-glycerol 3-phosphate + Cis-octadec-11-enoyl-[acyl-carrier protein] (n-C18:1) → Acyl carrier protein + 1,2-dioctadec-11-enoyl-sn-glycerol 3-phosphate  (cytosol)
   Genes: AGOBELDC_02241

51. UDP-N-acetylglucosamine acyltransferase
   (R)-3-Hydroxytetradecanoyl-[acyl-carrier protein] + UDP-N-acetyl-alpha-D-glucosamine(2-) ⇌ Acyl carrier protein + UDP-3-O-[(3R)-3-hydroxytetradecanoyl]-N-acetylglucosamine(2-)  (cytosol)
   Genes: AGOBELDC_00229 and AGOBELDC_03950

52. Acyl-[acyl-carrier-protein] synthetase  (n-C18:1)
   Acyl carrier protein + ATP(4-) + oleate → adenosine 5'-monophosphate(2-) + Cis-octadec-11-enoyl-[acyl-carrier protein] (n-C18:1) + diphosphate(3-)  (cytosol)
   Genes: AGOBELDC_00229 and AGOBELDC_02048

53. Acyl-(acyl carrier protein):phosphate acyltransferase (C18:1)
   hydron + Cis-octadec-11-enoyl-[acyl-carrier protein] (n-C18:1) + phosphate → Acyl carrier protein + Octadecanoyl-phosphate (n-C18:1)  (cytosol)
   Genes: AGOBELDC_00229 and AGOBELDC_00225

54. Acyl-[acyl-carrier-protein] synthetase  (n-C10:0)
   Acyl carrier protein + ATP(4-) + decanoate → adenosine 5'-monophosphate(2-) + Decanoyl-ACP (n-C10:0ACP) + diphosphate(3-)  (cytosol)
   Genes: AGOBELDC_00229 and AGOBELDC_02048

55. 3-oxoacyl-[acyl-carrier-protein] synthase (n-C12:0)
   Decanoyl-ACP (n-C10:0ACP) + hydron + Malonyl-[acyl-carrier protein] → 3-Oxododecanoyl-[acyl-carrier protein] + Acyl carrier protein + CO2  (cytosol)
   Genes: AGOBELDC_00230 or AGOBELDC_01575

56. 3-oxoacyl-[acyl-carrier-protein] reductase (n-C12:0)
   3-Oxododecanoyl-[acyl-carrier protein] + hydron + NADPH(4-) ⇌ (R)-3-Hydroxydodecanoyl-[acyl-carrier protein] + NADP(3-)  (cytosol)
   Genes: AGOBELDC_00228

57. 3-hydroxyacyl-[acyl-carrier-protein] dehydratase (n-C12:0)
   (R)-3-Hydroxydodecanoyl-[acyl-carrier protein] → H2O + Trans-Dodec-2-enoyl-[acyl-carrier protein]  (cytosol)
   Genes: AGOBELDC_03949 or AGOBELDC_00105

58. Enoyl-[acyl-carrier-protein] reductase (NADPH) (n-C12:0)
   hydron + NADPH(4-) + Trans-Dodec-2-enoyl-[acyl-carrier protein] → Dodecanoyl-ACP (n-C12:0ACP) + NADP(3-)  (cytosol)
   Genes: AGOBELDC_00512

59. Endotoxin Synthesis (lauroyl transferase)
   Dodecanoyl-ACP (n-C12:0ACP) + (KDO)2-lipid IVA(6-) → Acyl carrier protein + KDO(2)-lipid IV(A) with laurate  (cytosol)
   Genes: AGOBELDC_00190

60. Acyl-[acyl-carrier-protein] synthetase  (n-C8:0)
   Acyl carrier protein + ATP(4-) + octanoate → adenosine 5'-monophosphate(2-) + Octanoyl-ACP (n-C8:0ACP) + diphosphate(3-)  (cytosol)
   Genes: AGOBELDC_00229 and AGOBELDC_02048

61. 3-oxoacyl-[acyl-carrier-protein] synthase (n-C10:0)
   hydron + Malonyl-[acyl-carrier protein] + Octanoyl-ACP (n-C8:0ACP) → 3-Oxodecanoyl-[acyl-carrier protein] + Acyl carrier protein + CO2  (cytosol)
   Genes: AGOBELDC_01575 or AGOBELDC_00230

62. 3-oxoacyl-[acyl-carrier-protein] reductase (n-C10:0)
   3-Oxodecanoyl-[acyl-carrier protein] + hydron + NADPH(4-) ⇌ (R)-3-Hydroxydecanoyl-[acyl-carrier protein] + NADP(3-)  (cytosol)
   Genes: AGOBELDC_00228

63. 3-hydroxyacyl-[acyl-carrier-protein] dehydratase (n-C10:0)
   (R)-3-Hydroxydecanoyl-[acyl-carrier protein] → H2O + Trans-Dec-2-enoyl-[acyl-carrier protein]  (cytosol)
   Genes: AGOBELDC_00105 or AGOBELDC_03949

64. Trans-2-decenoyl-ACP isomerase
   Trans-Dec-2-enoyl-[acyl-carrier protein] ⇌ Cis-dec-3-enoyl-[acyl-carrier protein] (n-C10:1)  (cytosol)
   Genes: AGOBELDC_00105

65. 3-oxoacyl-[acyl-carrier-protein] synthase (n-C12:1)
   Cis-dec-3-enoyl-[acyl-carrier protein] (n-C10:1) + hydron + Malonyl-[acyl-carrier protein] → 3-oxo-cis-dodec-5-enoyl-[acyl-carrier protein] + Acyl carrier protein + CO2  (cytosol)
   Genes: AGOBELDC_01575

66. 3-oxoacyl-[acyl-carrier-protein] reductase (n-C12:1)
   3-oxo-cis-dodec-5-enoyl-[acyl-carrier protein] + hydron + NADPH(4-) → (R)-3-hydroxy-cis-dodec-5-enoyl-[acyl-carrier protein] + NADP(3-)  (cytosol)
   Genes: AGOBELDC_00228

67. 3-hydroxyacyl-[acyl-carrier-protein] dehydratase (n-C12:1)
   (R)-3-hydroxy-cis-dodec-5-enoyl-[acyl-carrier protein] → H2O + Trans-3-cis-5-dodecenoyl-[acyl-carrier protein]  (cytosol)
   Genes: AGOBELDC_00105 or AGOBELDC_03949

68. Enoyl-[acyl-carrier-protein] reductase (NADPH) (n-C12:1)
   hydron + NADPH(4-) + Trans-3-cis-5-dodecenoyl-[acyl-carrier protein] → Cis-dodec-5-enoyl-[acyl-carrier protein] (n-C12:1) + NADP(3-)  (cytosol)
   Genes: AGOBELDC_00512

69. 3-oxoacyl-[acyl-carrier-protein] synthase (n-C14:1)
   Cis-dodec-5-enoyl-[acyl-carrier protein] (n-C12:1) + hydron + Malonyl-[acyl-carrier protein] → 3-oxo-cis-myristol-7-eoyl-[acyl-carrier protein] + Acyl carrier protein + CO2  (cytosol)
   Genes: AGOBELDC_01575

70. 3-oxoacyl-[acyl-carrier-protein] reductase (n-C14:1)
   3-oxo-cis-myristol-7-eoyl-[acyl-carrier protein] + hydron + NADPH(4-) → (R)-3-hydroxy-cis-myristol-7-eoyl-[acyl-carrier protein] + NADP(3-)  (cytosol)
   Genes: AGOBELDC_00228

71. 3-hydroxyacyl-[acyl-carrier-protein] dehydratase (n-C14:1)
   (R)-3-hydroxy-cis-myristol-7-eoyl-[acyl-carrier protein] → H2O + Trans-3-cis-7-myristoleoyl-[acyl-carrier protein]  (cytosol)
   Genes: AGOBELDC_00105 or AGOBELDC_03949

72. Enoyl-[acyl-carrier-protein] reductase (NADPH) (n-C14:1)
   hydron + NADPH(4-) + Trans-3-cis-7-myristoleoyl-[acyl-carrier protein] → NADP(3-) + Cis-tetradec-7-enoyl-[acyl-carrier protein] (n-C14:1)  (cytosol)
   Genes: AGOBELDC_00512

73. Glycerol-3-phosphate acyltransferase (C14:1)
   sn-glycerol 3-phosphate(2-) + Cis-tetradec-7-enoyl-[acyl-carrier protein] (n-C14:1) → 1-tetradec-7-enoyl-sn-glycerol 3-phosphate + Acyl carrier protein  (cytosol)
   Genes: AGOBELDC_00229 and AGOBELDC_03306

74. 1-tetradec-7-enoyl-sn-glycerol 3-phosphate O-acyltransferase (n-C14:1)
   1-tetradec-7-enoyl-sn-glycerol 3-phosphate + Cis-tetradec-7-enoyl-[acyl-carrier protein] (n-C14:1) → Acyl carrier protein + 1,2-ditetradec-7-enoyl-sn-glycerol 3-phosphate  (cytosol)
   Genes: AGOBELDC_02241

75. Acyl-[acyl-carrier-protein] synthetase  (n-C18:0)
   Acyl carrier protein + ATP(4-) + octadecanoate → adenosine 5'-monophosphate(2-) + Octadecanoyl-ACP (n-C18:0ACP) + diphosphate(3-)  (cytosol)
   Genes: AGOBELDC_00229 and AGOBELDC_02048

76. Glycerol-3-phosphate acyltransferase (C18:0)
   sn-glycerol 3-phosphate(2-) + Octadecanoyl-ACP (n-C18:0ACP) → 1-stearoyl-sn-glycero-3-phosphate(2-) + Acyl carrier protein  (cytosol)
   Genes: AGOBELDC_00229 and AGOBELDC_03306

77. 1-octadecanoyl-sn-glycerol 3-phosphate O-acyltransferase (n-C18:0)
   1-stearoyl-sn-glycero-3-phosphate(2-) + Octadecanoyl-ACP (n-C18:0ACP) → Acyl carrier protein + 1,2-dioctadecanoyl-sn-glycerol 3-phosphate  (cytosol)
   Genes: AGOBELDC_02241

78. Acyl-[acyl-carrier-protein] synthetase  (n-C12:0)
   Acyl carrier protein + ATP(4-) + dodecanoate → adenosine 5'-monophosphate(2-) + Dodecanoyl-ACP (n-C12:0ACP) + diphosphate(3-)  (cytosol)
   Genes: AGOBELDC_00229 and AGOBELDC_02048

79. 1-tetradecanoyl-sn-glycerol 3-phosphate O-acyltransferase (n-C12:0)
   1-lauroyl-sn-glycerol 3-phosphate(2-) + Dodecanoyl-ACP (n-C12:0ACP) → Acyl carrier protein + 1,2-didodecanoyl-sn-glycerol 3-phosphate  (cytosol)
   Genes: AGOBELDC_02241

80. Phosphatidate phosphatase (n-C12:0)
   H2O + 1,2-didodecanoyl-sn-glycerol 3-phosphate → 1,2-dilauroyl-sn-glycerol + phosphate  (cytosol)
   Genes: AGOBELDC_00501

81. Diacylglycerol kinase (n-C12:0)
   1,2-dilauroyl-sn-glycerol + ATP(4-) → ADP(3-) + hydron + 1,2-didodecanoyl-sn-glycerol 3-phosphate  (cytosol)
   Genes: AGOBELDC_03307

82. CDP-diacylglycerol synthetase (n-C12:0)
   CTP(4-) + hydron + 1,2-didodecanoyl-sn-glycerol 3-phosphate → CDP-1,2-didodecanoylglycerol + diphosphate(3-)  (cytosol)
   Genes: AGOBELDC_03944

83. Phosphatidylglycerol synthase (n-C12:0)
   CDP-1,2-didodecanoylglycerol + sn-glycerol 3-phosphate(2-) → cytidine 5'-monophosphate(2-) + hydron + Phosphatidylglycerophosphate (didodecanoyl, n-C12:0)  (cytosol)
   Genes: AGOBELDC_01065

84. Phosphatidylglycerol phosphate phosphatase (n-C14:0)
   H2O + Phosphatidylglycerophosphate (didodecanoyl, n-C12:0) → Phosphatidylglycerol (didodecanoyl, n-C12:0) + phosphate  (cytosol)
   Genes: AGOBELDC_04182 or AGOBELDC_00501

85. Lysophospholipase L2 (acyltransferase, 2-acyl-glycerophosphoglycerol, n-C12:0)
   2-Acyl-sn-glycero-3-phosphoglycerol (n-C12:0) + Phosphatidylglycerol (didodecanoyl, n-C12:0) → Acyl phosphatidylglycerol (n-C12:0) + sn-glycero-3-phosphoglycerol(1-)  (cytosol)
   Genes: AGOBELDC_03062

86. Lysophospholipase L2 (acyltransferase, 2-acyl-glycerophosphoethanolamine, n-C12:0)
   2-Acyl-sn-glycero-3-phosphoethanolamine (n-C12:0) + Phosphatidylglycerol (didodecanoyl, n-C12:0) → Acyl phosphatidylglycerol (n-C12:0) + glycerophosphatidylethanolamine  (cytosol)
   Genes: AGOBELDC_03062

87. FAD reductase
   FAD + hydron + NADH(2-) → FADH2(2-) + NAD(1-)  (cytosol)
   Genes: AGOBELDC_03098

88. Fe(III) reduction
   FADH2(2-) + 2 iron(3+) → FAD + 2 iron(2+) + 2 hydron  (cytosol)
   Genes: AGOBELDC_03098

89. Sirohydrochlorin ferrochelatase
   iron(2+) + Sirohydrochlorin → 3 hydron + siroheme(8-)  (cytosol)
   Genes: AGOBELDC_02593

90. FMN reductase
   FMN + hydron + NADPH(4-) → FMNH2(2-) + NADP(3-)  (cytosol)
   Genes: AGOBELDC_03098 or AGOBELDC_00095 or (AGOBELDC_01935 and AGOBELDC_01934)

91. FMNH2-dependent monooxygenase
   FMNH2(2-) + isethionate + dioxygen → FMN + (Z)-1,2-ethenediol + H2O + hydron + sulfite  (cytosol)
   Genes: AGOBELDC_00093

92. Acid phosphatase (FMN)
   FMN + H2O → phosphate + riboflavin  (cytosol)
   Genes: AGOBELDC_03048 or AGOBELDC_04210 or AGOBELDC_04589

93. Riboflavin kinase
   ATP(4-) + riboflavin → ADP(3-) + FMN + hydron  (cytosol)
   Genes: AGOBELDC_03782

94. FMN reductase
   FMN + hydron + NADH(2-) → FMNH2(2-) + NAD(1-)  (cytosol)
   Genes: AGOBELDC_00095 or AGOBELDC_03098

95. FMNH2-dependent monooxygenase (ethanesulfonate)
   ethanesulfonate + FMNH2(2-) + dioxygen → acetaldehyde + FMN + H2O + hydron + sulfite  (cytosol)
   Genes: AGOBELDC_00093

96. 5,10-methylenetetrahydrofolate reductase (NADH)
   2 hydron + (6R)-5,10-methylenetetrahydrofolate(2-) + NADH(2-) → 5-Methyltetrahydrofolate + NAD(1-)  (cytosol)
   Genes: AGOBELDC_03198

97. Methionine synthase
   5-Methyltetrahydrofolate + L-homocysteine zwitterion → hydron + L-methionine + (6S)-5,6,7,8-tetrahydrofolate(2-)  (cytosol)
   Genes: AGOBELDC_03276 or AGOBELDC_03066

98. Beta-ketoacyl-ACP synthase (2)
   acetyl-CoA(4-) + hydron + Malonyl-[acyl-carrier protein] → Acetoacetyl-ACP + CO2 + coenzyme A(4-)  (cytosol)
   Genes: AGOBELDC_00226

99. 3-oxoacyl-[acyl-carrier-protein] reductase (n-C4:0)
   Acetoacetyl-ACP + hydron + NADPH(4-) ⇌ (3R)-3-Hydroxyacyl-[acyl-carrier protein] + NADP(3-)  (cytosol)
   Genes: AGOBELDC_00228

100. 3-hydroxyacyl-[acyl-carrier-protein] dehydratase (n-C4:0)
   (3R)-3-Hydroxyacyl-[acyl-carrier protein] → But-2-enoyl-[acyl-carrier protein] + H2O  (cytosol)
   Genes: AGOBELDC_00105 or AGOBELDC_03949

101. Enoyl-[acyl-carrier-protein] reductase (NADPH) (n-C4:0)
   But-2-enoyl-[acyl-carrier protein] + hydron + NADPH(4-) → Butyryl-ACP (n-C4:0ACP) + NADP(3-)  (cytosol)
   Genes: AGOBELDC_00512

102. 3-oxoacyl-[acyl-carrier-protein] synthase (n-C6:0)
   Butyryl-ACP (n-C4:0ACP) + hydron + Malonyl-[acyl-carrier protein] → 3-Oxohexanoyl-[acyl-carrier protein] + Acyl carrier protein + CO2  (cytosol)
   Genes: AGOBELDC_00230 or AGOBELDC_01575

103. 3-oxoacyl-[acyl-carrier-protein] reductase (n-C6:0)
   3-Oxohexanoyl-[acyl-carrier protein] + hydron + NADPH(4-) ⇌ (R)-3-Hydroxyhexanoyl-[acyl-carrier protein] + NADP(3-)  (cytosol)
   Genes: AGOBELDC_00228

104. 3-hydroxyacyl-[acyl-carrier-protein] dehydratase (n-C6:0)
   (R)-3-Hydroxyhexanoyl-[acyl-carrier protein] → H2O + Trans-Hex-2-enoyl-[acyl-carrier protein]  (cytosol)
   Genes: AGOBELDC_00105 or AGOBELDC_03949

105. Enoyl-[acyl-carrier-protein] reductase (NADPH) (n-C6:0)
   hydron + NADPH(4-) + Trans-Hex-2-enoyl-[acyl-carrier protein] → Hexanoyl-ACP (n-C6:0ACP) + NADP(3-)  (cytosol)
   Genes: AGOBELDC_00512

106. 3-oxoacyl-[acyl-carrier-protein] synthase (n-C8:0)
   hydron + Hexanoyl-ACP (n-C6:0ACP) + Malonyl-[acyl-carrier protein] → 3-Oxooctanoyl-[acyl-carrier protein] + Acyl carrier protein + CO2  (cytosol)
   Genes: AGOBELDC_01575 or AGOBELDC_00230

107. 3-oxoacyl-[acyl-carrier-protein] reductase (n-C8:0)
   3-Oxooctanoyl-[acyl-carrier protein] + hydron + NADPH(4-) ⇌ (R)-3-Hydroxyoctanoyl-[acyl-carrier protein] + NADP(3-)  (cytosol)
   Genes: AGOBELDC_00228

108. 3-hydroxyacyl-[acyl-carrier-protein] dehydratase (n-C8:0)
   (R)-3-Hydroxyoctanoyl-[acyl-carrier protein] → H2O + Trans-Oct-2-enoyl-[acyl-carrier protein]  (cytosol)
   Genes: AGOBELDC_00105 or AGOBELDC_03949

109. Enoyl-[acyl-carrier-protein] reductase (NADPH) (n-C8:0)
   hydron + NADPH(4-) + Trans-Oct-2-enoyl-[acyl-carrier protein] → NADP(3-) + Octanoyl-ACP (n-C8:0ACP)  (cytosol)
   Genes: AGOBELDC_00512

110. Fatty-acyl-ACP hydrolase
   H2O + Octanoyl-ACP (n-C8:0ACP) → Acyl carrier protein + hydron + octanoate  (cytosol)
   Genes: AGOBELDC_04168

111. CDP-diacylglycerol synthetase (n-C16:1)
   CTP(4-) + hydron + 1,2-dihexadec-9-enoyl-sn-glycerol 3-phosphate → CDP-1,2-dihexadec-9-enoylglycerol + diphosphate(3-)  (cytosol)
   Genes: AGOBELDC_03944

112. CDP-Diacylglycerol pyrophostatase (n-C16:1)
   CDP-1,2-dihexadec-9-enoylglycerol + H2O → cytidine 5'-monophosphate(2-) + 2 hydron + 1,2-dihexadec-9-enoyl-sn-glycerol 3-phosphate  (cytosol)
   Genes: AGOBELDC_03173

113. Phosphatidate phosphatase (n-C16:1)
   H2O + 1,2-dihexadec-9-enoyl-sn-glycerol 3-phosphate → 1,2-di-palmitoleoyl-2-sn-glycerol + phosphate  (cytosol)
   Genes: AGOBELDC_00501

114. Diacylglycerol kinase (n-C16:1)
   1,2-di-palmitoleoyl-2-sn-glycerol + ATP(4-) → ADP(3-) + hydron + 1,2-dihexadec-9-enoyl-sn-glycerol 3-phosphate  (cytosol)
   Genes: AGOBELDC_03307

115. Ribonucleoside-diphosphate reductase (ADP) (glutaredoxin)
   ADP(3-) + Glutaredoxin (reduced) → dADP(3-) + Glutaredoxin (oxidized) + H2O  (cytosol)
   Genes: (AGOBELDC_01847 and AGOBELDC_01848 and AGOBELDC_00200) or (AGOBELDC_01847 and AGOBELDC_01848 and AGOBELDC_02841) or (AGOBELDC_04594 and AGOBELDC_01847 and AGOBELDC_01848) or (AGOBELDC_01847 and AGOBELDC_01848 and AGOBELDC_00758)

116. Glutaredoxin reductase
   Glutaredoxin (oxidized) + 2 glutathionate(1-) → Glutaredoxin (reduced) + glutathione disulfide(2-)  (cytosol)
   Genes: AGOBELDC_00200 or AGOBELDC_02841 or AGOBELDC_00758 or AGOBELDC_04594

117. Ribonucleoside-diphosphate reductase (CDP) (glutaredoxin)
   CDP(3-) + Glutaredoxin (reduced) → dCDP(3-) + Glutaredoxin (oxidized) + H2O  (cytosol)
   Genes: (AGOBELDC_04594 and AGOBELDC_01847 and AGOBELDC_01848) or (AGOBELDC_01847 and AGOBELDC_01848 and AGOBELDC_02841) or (AGOBELDC_01847 and AGOBELDC_01848 and AGOBELDC_00200) or (AGOBELDC_01847 and AGOBELDC_01848 and AGOBELDC_00758)

118. Ribonucleoside-diphosphate reductase (UDP) (glutaredoxin)
   Glutaredoxin (reduced) + UDP(3-) → dUDP(3-) + Glutaredoxin (oxidized) + H2O  (cytosol)
   Genes: (AGOBELDC_04594 and AGOBELDC_01847 and AGOBELDC_01848) or (AGOBELDC_01847 and AGOBELDC_01848 and AGOBELDC_02841) or (AGOBELDC_01847 and AGOBELDC_01848 and AGOBELDC_00758) or (AGOBELDC_01847 and AGOBELDC_01848 and AGOBELDC_00200)

119. Phosphoadenylyl-sulfate reductase (glutaredoxin)
   Glutaredoxin (reduced) + 3'-phosphonato-5'-adenylyl sulfate(4-) → Glutaredoxin (oxidized) + 2 hydron + adenosine 3',5'-bismonophosphate(4-) + sulfite  (cytosol)
   Genes: (AGOBELDC_02841 and AGOBELDC_01933) or (AGOBELDC_04594 and AGOBELDC_01933) or (AGOBELDC_00200 and AGOBELDC_01933) or (AGOBELDC_00758 and AGOBELDC_01933)

120. CDP-diacylglycerol synthetase (n-C18:1)
   CTP(4-) + hydron + 1,2-dioctadec-11-enoyl-sn-glycerol 3-phosphate → CDP-1,2-dioctadec-11-enoylglycerol + diphosphate(3-)  (cytosol)
   Genes: AGOBELDC_03944

121. CDP-Diacylglycerol pyrophostatase (n-C18:1)
   CDP-1,2-dioctadec-11-enoylglycerol + H2O → cytidine 5'-monophosphate(2-) + 2 hydron + 1,2-dioctadec-11-enoyl-sn-glycerol 3-phosphate  (cytosol)
   Genes: AGOBELDC_03173

122. Phosphatidate phosphatase (n-C18:1)
   H2O + 1,2-dioctadec-11-enoyl-sn-glycerol 3-phosphate → 1,2-di-[(11Z)-octadecenoyl]glycerol + phosphate  (cytosol)
   Genes: AGOBELDC_00501

123. Diacylglycerol kinase (n-C18:1)
   1,2-di-[(11Z)-octadecenoyl]glycerol + ATP(4-) → ADP(3-) + hydron + 1,2-dioctadec-11-enoyl-sn-glycerol 3-phosphate  (cytosol)
   Genes: AGOBELDC_03307

124. Enoyl-[acyl-carrier-protein] reductase (NADH) (n-C14:1)
   hydron + NADH(2-) + Trans-3-cis-7-myristoleoyl-[acyl-carrier protein] → NAD(1-) + Cis-tetradec-7-enoyl-[acyl-carrier protein] (n-C14:1)  (cytosol)
   Genes: AGOBELDC_00512

125. Fatty-acyl-ACP hydrolase
   H2O + Cis-tetradec-7-enoyl-[acyl-carrier protein] (n-C14:1) → Acyl carrier protein + hydron + myristoleate  (cytosol)
   Genes: AGOBELDC_04168

126. Enoyl-[acyl-carrier-protein] reductase (NADPH) (n-C18:1)
   hydron + NADPH(4-) + Trans-3-cis-11-vacceoyl-[acyl-carrier protein] → NADP(3-) + Cis-octadec-11-enoyl-[acyl-carrier protein] (n-C18:1)  (cytosol)
   Genes: AGOBELDC_00512

127. 3-oxoacyl-[acyl-carrier-protein] reductase (n-C14:0)
   3-Oxotetradecanoyl-[acyl-carrier protein] + hydron + NADPH(4-) ⇌ (R)-3-Hydroxytetradecanoyl-[acyl-carrier protein] + NADP(3-)  (cytosol)
   Genes: AGOBELDC_00228

128. UDP-3-O-(3-hydroxymyristoyl)glucosamine acyltransferase
   (R)-3-Hydroxytetradecanoyl-[acyl-carrier protein] + UDP-3-O-[(3R)-3-hydroxytetradecanoyl]-alpha-D-glucosamine(1-) → Acyl carrier protein + hydron + UDP-2,3-bis(3-hydroxytetradecanoyl)glucosamine  (cytosol)
   Genes: AGOBELDC_03948

129. UDP-sugar hydrolase
   H2O + UDP-2,3-bis(3-hydroxytetradecanoyl)glucosamine → 2 hydron + lipid X(2-) + uridine 5'-monophosphate(2-)  (cytosol)
   Genes: AGOBELDC_04291

130. CDP-diacylglycerol synthetase (n-C14:0)
   CTP(4-) + hydron + 1,2-dimyrsitoylphosphatidate(2-) → CDP-1,2-ditetradecanoylglycerol + diphosphate(3-)  (cytosol)
   Genes: AGOBELDC_03944

131. Phosphatidylserine syntase (n-C14:0)
   CDP-1,2-ditetradecanoylglycerol + L-serine → cytidine 5'-monophosphate(2-) + hydron + Phosphatidylserine (ditetradecanoyl, n-C14:0)  (cytosol)
   Genes: AGOBELDC_01795

132. Phosphatidylserine decarboxylase (n-C14:0)
   hydron + Phosphatidylserine (ditetradecanoyl, n-C14:0) → CO2 + Phosphatidylethanolamine (ditetradecanoyl, n-C14:0)  (cytosol)
   Genes: AGOBELDC_03458

133. CDP-diacylglycerol synthetase (n-C18:0)
   CTP(4-) + hydron + 1,2-dioctadecanoyl-sn-glycerol 3-phosphate → CDP-1,2-dioctadecanoylglycerol + diphosphate(3-)  (cytosol)
   Genes: AGOBELDC_03944

134. Phosphatidylglycerol synthase (n-C18:0)
   CDP-1,2-dioctadecanoylglycerol + sn-glycerol 3-phosphate(2-) → cytidine 5'-monophosphate(2-) + hydron + Phosphatidylglycerophosphate (dioctadecanoyl, n-C18:0)  (cytosol)
   Genes: AGOBELDC_01065

135. Phosphatidylglycerol phosphate phosphatase (n-C18:0)
   H2O + Phosphatidylglycerophosphate (dioctadecanoyl, n-C18:0) → Phosphatidylglycerol (dioctadecanoyl, n-C18:0) + phosphate  (cytosol)
   Genes: AGOBELDC_04182 or AGOBELDC_00501

136. Lysophospholipase L2 (acyltransferase, 2-acyl-glycerophosphoglycerol, n-C18:0)
   2-Acyl-sn-glycero-3-phosphoglycerol (n-C18:0) + Phosphatidylglycerol (dioctadecanoyl, n-C18:0) → Acyl phosphatidylglycerol (n-C18:0) + sn-glycero-3-phosphoglycerol(1-)  (cytosol)
   Genes: AGOBELDC_03062

137. Lysophospholipase L2 (acyltransferase, 2-acyl-glycerophosphoethanolamine, n-C18:0)
   2-octadecanoyl-sn-glycero-3-phosphoethanolamine + Phosphatidylglycerol (dioctadecanoyl, n-C18:0) → Acyl phosphatidylglycerol (n-C18:0) + glycerophosphatidylethanolamine  (cytosol)
   Genes: AGOBELDC_03062

138. CDP-diacylglycerol synthetase (n-C14:1)
   CTP(4-) + hydron + 1,2-ditetradec-7-enoyl-sn-glycerol 3-phosphate → CDP-1,2-ditetradec-7-enoylglycerol + diphosphate(3-)  (cytosol)
   Genes: AGOBELDC_03944

139. CDP-Diacylglycerol pyrophostatase (n-C14:1)
   CDP-1,2-ditetradec-7-enoylglycerol + H2O → cytidine 5'-monophosphate(2-) + 2 hydron + 1,2-ditetradec-7-enoyl-sn-glycerol 3-phosphate  (cytosol)
   Genes: AGOBELDC_03173

140. Phosphatidate phosphatase (n-C14:1)
   H2O + 1,2-ditetradec-7-enoyl-sn-glycerol 3-phosphate → 1,2-di-(7Z-tetradecenoyl)-sn-glycerol + phosphate  (cytosol)
   Genes: AGOBELDC_00501

141. Diacylglycerol kinase (n-C14:1)
   1,2-di-(7Z-tetradecenoyl)-sn-glycerol + ATP(4-) → ADP(3-) + hydron + 1,2-ditetradec-7-enoyl-sn-glycerol 3-phosphate  (cytosol)
   Genes: AGOBELDC_03307

142. Enoyl-[acyl-carrier-protein] reductase (NADH) (n-C18:0)
   hydron + NADH(2-) + Trans-octadec-2-enoyl-[acyl-carrier protein] → NAD(1-) + Octadecanoyl-ACP (n-C18:0ACP)  (cytosol)
   Genes: AGOBELDC_00512

143. Acyl-(acyl carrier protein):phosphate acyltransferase (C18:0)
   hydron + Octadecanoyl-ACP (n-C18:0ACP) + phosphate → Acyl carrier protein + Octadecanoyl-phosphate (n-C18:0)  (cytosol)
   Genes: AGOBELDC_00229 and AGOBELDC_00225